A KEGG organism pathway
Organism: Bacillus paranthracis (Prokaryotes > Bacteria > Bacilli > Bacillus)
Genes are placed on KEGG's reference pathway by orthology. The organism may not use every step.
Only part of this genome's gene assignments is listed here.

Reaction sequence 1 (genes listed for only part of it):
(1) Sulfate => Adenylyl sulfate. ATP + Sulfate <=> Diphosphate + Adenylyl sulfate (R00529, EC 2.7.7.4). Catalysed by sulfate adenylyltransferase: sat (NLJ82_07385).
(2) Adenylyl sulfate => 3'-Phosphoadenylyl sulfate. ATP + Adenylyl sulfate <=> ADP + 3'-Phosphoadenylyl sulfate (R00509, EC 2.7.1.25). Catalysed by adenylylsulfate kinase: cysC (NLJ82_07390).
(3) 3'-Phosphoadenylyl sulfate => Sulfite. Thioredoxin + 3'-Phosphoadenylyl sulfate <=> Thioredoxin disulfide + Sulfite + Adenosine 3',5'-bisphosphate (R02021, EC 1.8.4.8). Catalysed by phosphoadenosine phosphosulfate reductase: NLJ82_07380.
(4) Sulfite => Hydrogen sulfide. Reaction R00858 or R00859.

Further reactions:
* Hydrogen sulfide => L-Cysteine. O-Acetyl-L-serine + Hydrogen sulfide <=> L-Cysteine + Acetate (R00897, EC 2.5.1.47). Catalysed by cysteine synthase: cysK (NLJ82_00385), cysK (NLJ82_09165).

Name of this pathway: Sulfur cycle - Bacillus paranthracis
KEGG pathway bpan01320
Class: Pathway map

Modules complete in this genome:
* Cysteine biosynthesis, serine => cysteine (M00021)
